Lactobacillus iners LEAF 2052A-d (Tjmoutinho/Lactobacillus): Alanine, aspartate and glutamate metabolism
Organism: Lactobacillus iners
5 reactions and 5 genes.
The model file names no subsystems; reactions are grouped by the subsystem or pathway that their identifiers have in BiGG, VMH, KEGG or MetaCyc, so a group may be only a fragment of its pathway.

1. N-Acetyl-L-aspartate amidohydrolase (rxn00345_c), EC 3.5.1.15
   H2O + N-Acetyl-L-aspartate ⇌ Acetate + L-Aspartate  (cytosol)
   Genes: 879302_._3_._peg_._273

2. L-aspartate:L-glutamine amido-ligase (AMP-forming) (rxn00416_c), EC 6.3.5.4
   H2O + ATP + L-Aspartate + L-Glutamine → PPi + AMP + L-Glutamate + 2 H+ + L-Asparagine  (cytosol)
   Genes: 879302_._3_._peg_._856

3. L-Glutamate:ammonia ligase (ADP-forming) (rxn00187_c), EC 6.3.1.2
   ATP + NH3 + L-Glutamate → ADP + Phosphate + L-Glutamine + H+  (cytosol)
   Genes: 879302_._3_._peg_._985

4. L-Aspartate:ammonia ligase (AMP-forming) (rxn00340_c), EC 6.3.1.1, 6.3.5.4
   ATP + NH3 + L-Aspartate → PPi + AMP + 2 H+ + L-Asparagine  (cytosol)
   Genes: 879302_._3_._peg_._243

5. Carbon-dioxide:ammonia ligase (ADP-forming,carbamate-phosphorylating) (rxn00113_c), EC 6.3.4.16, 6.3.4.16-
   H2O + 2 ATP + CO2 + NH3 ⇌ 2 ADP + Phosphate + 3 H+ + Carbamoylphosphate  (cytosol)
   Genes: 879302_._3_._peg_._285

Genes: 879302_._3_._peg_._856, 879302_._3_._peg_._273, 879302_._3_._peg_._243, 879302_._3_._peg_._985, 879302_._3_._peg_._285